One subsystem of OptFlux repository model iAF692, a genome-scale metabolic model of an organism that the file does not name: 3 reactions.
The model file names no subsystems; reactions are grouped by the subsystem or pathway that their identifiers have in BiGG, VMH, KEGG or MetaCyc, so a group may be only a fragment of its pathway.

1. acetate kinase, EC 2.7.2.1, 2.7.2.15
   Acetate + ATP <=> Acetyl phosphate + ADP  (cytosol)

2. _phosphotransacetylase, EC 2.3.1.8
   Acetyl-CoA + Phosphate <=> Acetyl phosphate + CoA  (cytosol)

3. pyruvate decarboxylase, EC 4.1.1.1
   H+ + Pyruvate => Acetaldehyde + CO2  (cytosol)

Subsystem: Pyruvate metabolism